One subsystem of 1747.94 (emmamglass/PATHGENN), a genome-scale metabolic model of Cutibacterium acnes: 29 reactions and 60 genes.
The model file names no subsystems; reactions are grouped by the subsystem or pathway that their identifiers have in BiGG, VMH, KEGG or MetaCyc, so a group may be only a fragment of its pathway.
The model names genes by KEGG entries, such as pad:TIIST44_02555. These are probably homologs, not this organism's own genes.

1. (S)-Lactate:NAD+ oxidoreductase, EC 1.1.1.27
   NAD + L-Lactate ⇌ NADH + Pyruvate + H+  (cytosol)
   Genes: pad:TIIST44_02555 or pac:PPA0887 or cacn:RN83_00470

2. pyruvate synthase, EC 1.2.7.-, 1.2.7.1
   2 Oxidizedferredoxin + CoA + Pyruvate ⇌ 2 Reducedferredoxin + CO2 + Acetyl-CoA + H+  (cytosol)
   Genes: pad:TIIST44_05460 or pad:TIIST44_02310 or pad:TIIST44_02315

3. DIHYDLIPACETRANS-RXN, EC 2.3.1.12
   Dihydrolipoamide + Acetyl-CoA ⇌ CoA + S-Acetyldihydrolipoamide  (cytosol)
   Genes: cacn:RN83_10670

4. 2-(alpha-Hydroxyethyl)thiamine diphosphate:lipoamide, EC 1.2.4.1
   Lipoamide + 2-Hydroxyethyl-ThPP ⇌ TPP + S-Acetyldihydrolipoamide  (cytosol)
   Genes: pad:TIIST44_03160 or pad:TIIST44_09695 or pad:TIIST44_03155

5. pyruvate dehydrogenase E1 component alpha subunit, EC 1.2.4.1, 2.2.1.6, 4.1.1.1
   TPP + Pyruvate + H+ → 2-Hydroxyethyl-ThPP + CO2  (cytosol)
   Genes: pad:TIIST44_03160 or pad:TIIST44_09695 or pad:TIIST44_03155 or prl:BCB70_03490

6. ATP:pyruvate 2-O-phosphotransferase, EC 2.7.1.40
   ADP + Phosphoenolpyruvate + H+ ⇌ ATP + Pyruvate  (cytosol)
   Genes: pad:TIIST44_10595

7. ALCOHOL-DEHYDROG-RXN, EC 1.1.1.1, 1.1.1.71
   Ethanol + NAD ⇌ Acetaldehyde + NADH + H+  (cytosol)
   Genes: reh:H16_B1699 or wei:EQG49_11970 or ngg:RG540_CH02840 or msg:MSMEI_6651 or bul:BW21_1944

8. Aldehyde Dehydrogenase, Putative (Aldh), EC 1.2.1.3, 1.2.1.5
   H2O + NAD + Acetaldehyde ⇌ NADH + Acetate + 2 H+  (cytosol)
   Genes: sld:T261_0279

9. Acetyl-Coa Synthetase, EC 6.2.1.1
   ATP + CoA + Acetate → PPi + AMP + Acetyl-CoA + H+  (cytosol)
   Genes: paw:PAZ_c09470 or msv:Mesil_1587 or spse:SULPSESMR1_01007 or ahw:NCTC11636_00887 or acij:JS278_01937

10. Aldose 1-epimerase, EC 5.1.3.3
   D-Glucose ⇌ beta-D-Glucose  (cytosol)
   Genes: pad:TIIST44_09555

11. Glucokinase, EC 2.7.1.1, 2.7.1.2
   ATP + beta-D-Glucose ⇌ beta-D-Glucose 6-phosphate + ADP + H+  (cytosol)
   Genes: cacn:RN83_04170 or lim:L103DPR2_00083 or myl:C3E77_01360 or thep:DYI95_002285 or dda:Dd703_0065

12. Glucose-6-Phosphate Isomerase, EC 5.1.3.15, 5.3.1.9
   D-glucose-6-phosphate ⇌ beta-D-Glucose 6-phosphate  (cytosol)
   Genes: cacn:RN83_10560 or cacn:RN83_10890 or ace:Acel_0467

13. Salicin 6-phosphate glucohydrolase, EC 3.2.1.86
   Salicin-6P + H2O ⇌ Saligenin + beta-D-Glucose 6-phosphate  (cytosol)
   Genes: cacn:RN83_06095 or pad:TIIST44_04930 or sof:NCTC11214_02786

14. Arbutin 6-phosphate glucohydrolase, EC 3.2.1.86
   Arbutin-6P + H2O ⇌ Quinol + beta-D-Glucose 6-phosphate  (cytosol)
   Genes: cacn:RN83_06095 or pad:TIIST44_04930 or sof:NCTC11214_02786

15. Glucose-6-Phosphate Isomerase, EC 5.3.1.9
   beta-D-Glucose 6-phosphate ⇌ D-fructose-6-phosphate  (cytosol)
   Genes: cacn:RN83_10890 or ace:Acel_0467

16. ATP:alpha-D-glucose 6-phosphotransferase, EC 2.7.1.1, 2.7.1.2
   ATP + ALPHA-D-GLUCOSE ⇌ 6-O-phosphonato-alpha-D-glucopyranose + ADP + H+  (cytosol)
   Genes: cacn:RN83_04170 or lim:L103DPR2_00083 or myl:C3E77_01360 or thep:DYI95_002285 or dda:Dd703_0065

17. Protein-N(pai)-phosphohistidine:sugar N(pai)-phosphotransferase, EC 2.7.1.69
   Protein N-pros-phosphohistidine + ALPHA-D-GLUCOSE ⇌ Protein histidine + 6-O-phosphonato-alpha-D-glucopyranose  (cytosol)
   Genes: pad:TIIST44_06165 or pac:PPA0293 or pad:TIIST44_11085

18. Protein-N(pai)-phosphohistidine:sugar N(pai)-phosphotransferase, EC 2.7.1.69
   Salicin + Protein N-pros-phosphohistidine ⇌ Salicin-6P + Protein histidine  (cytosol)
   Genes: pac:PPA0293 or pad:TIIST44_11085

19. Protein-N(pai)-phosphohistidine:sugar N(pai)-phosphotransferase, EC 2.7.1.69
   Ursin + Protein N-pros-phosphohistidine ⇌ Arbutin-6P + Protein histidine  (cytosol)
   Genes: pac:PPA0293 or pad:TIIST44_11085

20. RXN-6182, EC 5.3.1.9
   6-O-phosphonato-alpha-D-glucopyranose ⇌ 6-O-phosphonato-beta-D-fructofuranose  (cytosol)
   Genes: cacn:RN83_10890 or ace:Acel_0467

21. 6-phosphofructokinase, EC 2.7.1.11
   ATP + 6-O-phosphonato-beta-D-fructofuranose ⇌ ADP + H+ + 1,6-di-O-phosphonato-beta-D-fructofuranose  (cytosol)
   Genes: pad:TIIST44_04140 or pad:TIIST44_05370 or cacn:RN83_00880

22. 1,6-Diphosphofructose aldolase, EC 4.1.2.13
   1,6-di-O-phosphonato-beta-D-fructofuranose ⇌ Glycerone-phosphate + Glyceraldehyde3-phosphate  (cytosol)
   Genes: pad:TIIST44_02895 or pad:TIIST44_02835

23. Triosephosphate Isomerase, EC 5.3.1.1
   Glyceraldehyde3-phosphate ⇌ Glycerone-phosphate  (cytosol)
   Genes: pac:PPA0818 or salr:FQU85_08820

24. 3-phosphoglyceraldehyde dehydrogenase, EC 1.2.1.12, 1.2.1.59
   NAD + Phosphate + Glyceraldehyde3-phosphate ⇌ 1,3-Bisphospho-D-glycerate + NADH + H+  (cytosol)
   Genes: pac:PPA0816

25. 3-PGK, EC 2.7.2.3
   ATP + 3-Phosphoglycerate ⇌ ADP + 1,3-Bisphospho-D-glycerate  (cytosol)
   Genes: pad:TIIST44_10390

26. 2-Phospho-D-glycerate 2,3-phosphomutase, EC 5.4.2.1, 5.4.2.11, 5.4.2.12
   3-Phosphoglycerate ⇌ 2-Phospho-D-glycerate  (cytosol)
   Genes: pad:TIIST44_10425 or cacn:RN83_02565 or eic:NT01EI_0625 or pad:TIIST44_06535 or noz:DMB37_07705

27. 14-3-2-protein, EC 4.2.1.11
   2-Phospho-D-glycerate ⇌ H2O + Phosphoenolpyruvate  (cytosol)
   Genes: arx:ARZXY2_4352 or pad:TIIST44_07490

28. Enzyme N6-(Dihydrolipoyl)Lysine:Nad+ Oxidoreductase; Dihydrolipoyl Dehydrogenase, EC 1.8.1.4
   NAD + Dihydrolipoamide-E ⇌ Enzyme N6-(lipoyl)lysine + NADH + H+  (cytosol)
   Genes: dru:Desru_3401 or pac:PPA1227 or lbl:LBL_1389

29. Phosphoglucomutase, EC 5.4.2.2, 5.4.2.5
   Glucose-1-phosphate ⇌ D-glucose-6-phosphate  (cytosol)
   Genes: pad:TIIST44_09115 or salx:SALLE_v1c03860 or glo:Glov_1605

Genes: pad:TIIST44_02555, pac:PPA0887, cacn:RN83_00470, reh:H16_B1699, wei:EQG49_11970, ngg:RG540_CH02840, msg:MSMEI_6651, bul:BW21_1944, pad:TIIST44_05460, pad:TIIST44_02310, pad:TIIST44_02315, pad:TIIST44_02895, pad:TIIST44_02835, pad:TIIST44_09555, pac:PPA0816, cacn:RN83_04170, lim:L103DPR2_00083, myl:C3E77_01360, thep:DYI95_002285, dda:Dd703_0065, pad:TIIST44_03160, pad:TIIST44_09695, pad:TIIST44_03155, prl:BCB70_03490, paw:PAZ_c09470, msv:Mesil_1587, spse:SULPSESMR1_01007, ahw:NCTC11636_00887, acij:JS278_01937, pad:TIIST44_04140, pad:TIIST44_05370, cacn:RN83_00880, pad:TIIST44_10425, cacn:RN83_02565, eic:NT01EI_0625, pad:TIIST44_06535, noz:DMB37_07705, pad:TIIST44_06165, pac:PPA0293, pad:TIIST44_11085, cacn:RN83_10560, cacn:RN83_10890, ace:Acel_0467, cacn:RN83_10670, cacn:RN83_06095, pad:TIIST44_04930, sof:NCTC11214_02786, pac:PPA0818, salr:FQU85_08820, dru:Desru_3401, pac:PPA1227, lbl:LBL_1389, pad:TIIST44_09115, salx:SALLE_v1c03860, glo:Glov_1605, arx:ARZXY2_4352, pad:TIIST44_07490, pad:TIIST44_10595, sld:T261_0279, pad:TIIST44_10390

Subsystem: Glycolysis / Gluconeogenesis